Galactose metabolism in Escherichia coli BCE030 MS 09
Subsystem of AGORA2 Escherichia coli BCE030 MS 09, a genome-scale metabolic model of Escherichia coli BCE030 MS 09, version 2.01. It holds 12 reactions and 21 genes.

reaction | equation | compartment | EC | gene rule | PMID
GAL6PI: galactose-6-phosphate isomerase | 6-Phospho-D-galactose <-> D-Tagatose 6-phosphate | cytosol | 5.3.1.26 | WP_000151734.1 or ECBCE030MS09_RS23560 | -
GALCTND: galactonate dehydratase | D-Galactonate -> 2-Dehydro-3-deoxy-D-galactonate + Water | cytosol | 4.2.1.6 | ECBCE030MS09_RS05330 or ECBCE030MS09_RS05330 | -
DDGALK: 2-dehydro-3-deoxygalactonokinase | 2-Dehydro-3-deoxy-D-galactonate + ATP -> 2-Dehydro-3-deoxy-D-galactonate 6-phosphate + ADP + proton | cytosol | 2.7.1.58 | WP_000127091.1 or ECBCE030MS09_RS05320 | -
DDPGALA: 2-dehydro-3-deoxy-6-phosphogalactonate aldolase | 2-Dehydro-3-deoxy-D-galactonate 6-phosphate <-> Glyceraldehyde 3-phosphate + Pyruvate | cytosol | 4.1.2.21 | ECBCE030MS09_RS05325 or ECBCE030MS09_RS08665 | -
TGBPA: Tagatose-bisphosphate aldolase | D-Tagatose 1,6-biphosphate <-> Dihydroxyacetone phosphate + Glyceraldehyde 3-phosphate | cytosol | 4.1.2.40 | ECBCE030MS09_RS08285 | -
KLGH: 3-Ketolactose galactohydrolase | 3-Ketolactose + Water <-> 3-Keto-beta-D-galactose + beta D-glucose | cytosol | - | WP_001415751.1 or ECBCE030MS09_RS22245 | -
LACZ: b-galactosidase | Water + Lactose -> D-Galactose + D-glucose | cytosol | 3.2.1.23 | (ECBCE030MS09_RS22245 or WP_001415751.1) or (ECBCE030MS09_RS22245 or WP_001415751.1) | -
GALK: Galactokinase | ATP + D-Galactose -> ADP + D-galactopyranose 1-phosphate + proton | cytosol | 2.7.1.6 | WP_000053455.1 or ECBCE030MS09_RS20320 | -
GALT: Galactose-1-Phosphate Uridylyltransferase | D-galactopyranose 1-phosphate + proton + UTP <-> Diphosphate + UDP-D-galactose(2-) | cytosol | 2.7.7.10, 2.7.7.64 | ECBCE030MS09_RS20315 or WP_000191497.1 | -
UDPG4E: UDPglucose 4-Epimerase | UDPglucose <-> UDP-D-galactose(2-) | cytosol | 5.1.3.2 | ECBCE030MS09_RS13905 or WP_001265438.1 or ECBCE030MS09_RS20310 | -
UGLT: UDPglucose-Hexose-1-Phosphate Uridylyltransferase | D-galactopyranose 1-phosphate + UDPglucose <-> D-Glucose 1-phosphate + UDP-D-galactose(2-) | cytosol | 2.7.7.12 | - | -
GALU: UTP-Glucose-1-Phosphate Uridylyltransferase | D-Glucose 1-phosphate + proton + UTP <-> Diphosphate + UDPglucose | cytosol | 2.7.7.9 | ECBCE030MS09_RS13870 or WP_000183060.1 or WP_000718995.1 or ECBCE030MS09_RS17725 | -

Genes: WP_000127091.1, ECBCE030MS09_RS05320, ECBCE030MS09_RS05325, ECBCE030MS09_RS08665, WP_000151734.1, ECBCE030MS09_RS23560, ECBCE030MS09_RS05330, WP_000053455.1, ECBCE030MS09_RS20320, ECBCE030MS09_RS20315, WP_000191497.1, ECBCE030MS09_RS13870, WP_000183060.1, WP_000718995.1, ECBCE030MS09_RS17725, WP_001415751.1, ECBCE030MS09_RS22245, ECBCE030MS09_RS08285, ECBCE030MS09_RS13905, WP_001265438.1, ECBCE030MS09_RS20310